SRR9275431.asm1 (Gibbons-Lab/2021_microbiome_course_data): Purine metabolism
Organism: an organism or community that the file does not name
11 reactions and 7 genes.
The model file names no subsystems; reactions are grouped by the subsystem or pathway that their identifiers have in BiGG, VMH, KEGG or MetaCyc, so a group may be only a fragment of its pathway.

1. DGTP:pyruvate 2-O-phosphotransferase, cytosol, EC 2.7.1.40
   DGDP + H+ + Phosphoenolpyruvate => DGTP + Pyruvate  (cytosol)
   Genes: k141_127_132

2. ANTDR
   ATP + Reduced FMN => DATP + FMN C17H19N4O9P + H2O  (cytosol)
   Genes: k141_94_12

3. AP3S
   ADP + ATP + 4 H+ => P1,P3-Bis(5-adenosyl) triphosphate + Diphosphate  (cytosol)
   Genes: k141_94_138

4. TPHAP
   H2O + P1,P3-Bis(5-adenosyl) triphosphate => ADP + AMP + 5 H+  (cytosol)

5. ATAH_1
   Allantoate + H2O <=> (-)-Ureidoglycolate + Urea  (cytosol)

6. Deoxyguanosine kinase, EC 2.7.1.113, 2.7.1.145, 2.7.1.74
   ATP + Deoxyguanosine => ADP + DGMP + H+  (cytosol)
   Genes: k141_94_23

7. GDPDPKE
   ATP + GTP + 6 H+ => AMP + PppGpp  (cytosol)
   Genes: k141_11_27

8. PPGPPDPE
   H2O + PppGpp => GTP + 7 H+ + Diphosphate  (cytosol)
   Genes: k141_11_27

9. Nucleoside diphosphate kinase  ATPIDP, EC 2.7.4.6
   ATP + IDP <=> ADP + ITP  (cytosol)
   Genes: k141_12_9 or k141_2_189

10. RNTR2_2
   Reduced FMN + GTP => DGTP + FMN C17H19N4O9P + H2O  (cytosol)
   Genes: k141_94_12

11. DATP:pyruvate O2-phosphotransferase Purine metabolism EC:2.7.1.40
   DADP + H+ + Phosphoenolpyruvate => DATP + Pyruvate  (cytosol)
   Genes: k141_127_132

Genes: k141_127_132, k141_94_12, k141_94_138, k141_94_23, k141_11_27, k141_12_9, k141_2_189